# Nucleotide metabolism - Oligella ureolytica
KEGG pathway oue01232
Organism: Oligella ureolytica (Prokaryotes > Bacteria > Betaproteobacteria > Oligella)
Projected from a reference pathway through KEGG orthologs, so not all of it need apply to this organism.
Class: Pathway map

Deoxyribonucleotide biosynthesis, ADP/GDP/CDP/UDP => dATP/dGTP/dCTP/dUTP (module M00053, complete in this genome):
1) ADP => dADP. dADP + Thioredoxin disulfide + H2O <=> Thioredoxin + ADP (R02017, EC 1.17.4.1). Catalysed by ribonucleoside-diphosphate reductase alpha chain: nrdA (I6G29_00355); ribonucleoside-diphosphate reductase beta chain: nrdB (I6G29_00360).
2) dADP <=> dATP. ATP + dADP <=> ADP + dATP (R01137, EC 2.7.4.6). Catalysed by nucleoside-diphosphate kinase: ndk (I6G29_13300).
3) New starting compound: GDP => dGDP. dGDP + Thioredoxin disulfide + H2O <=> GDP + Thioredoxin (R02019, EC 1.17.4.1). Catalysed by ribonucleoside-diphosphate reductase alpha chain: nrdA; ribonucleoside-diphosphate reductase beta chain: nrdB.
4) dGDP <=> dGTP. ATP + dGDP <=> ADP + dGTP (R01857, EC 2.7.4.6). Catalysed by nucleoside-diphosphate kinase: ndk.
5) New starting compound: CDP => dCDP. dCDP + Thioredoxin disulfide + H2O <=> Thioredoxin + CDP (R02024, EC 1.17.4.1). Catalysed by ribonucleoside-diphosphate reductase alpha chain: nrdA; ribonucleoside-diphosphate reductase beta chain: nrdB.
6) dCDP <=> dCTP. ATP + dCDP <=> ADP + dCTP (R02326, EC 2.7.4.6). Catalysed by nucleoside-diphosphate kinase: ndk.
7) New starting compound: UDP <=> dUDP. dUDP + Thioredoxin disulfide + H2O <=> Thioredoxin + UDP (R02018, EC 1.17.4.1). Catalysed by ribonucleoside-diphosphate reductase alpha chain: nrdA; ribonucleoside-diphosphate reductase beta chain: nrdB.
8) dUDP <=> dUTP. ATP + dUDP <=> ADP + dUTP (R02331, EC 2.7.4.6). Catalysed by nucleoside-diphosphate kinase: ndk.

Pyrimidine deoxyribonucleotide biosynthesis, UDP => dTTP (module M00938, complete in this genome):
1) UDP <=> dUDP. Reaction R02018 (nrdA, nrdB), as in step 7 of module M00053.
2) dUDP <=> dUTP. Reaction R02331 (ndk), as in step 8 of module M00053.
3) dUTP => dUMP. dUTP + H2O <=> dUMP + Diphosphate (R02100, EC 3.6.1.23). Catalysed by dUTP diphosphatase: dut (I6G29_02305).
4) dUMP => dTMP. dUMP + 5,10-Methylenetetrahydrofolate <=> Dihydrofolate + dTMP (R02101, EC 2.1.1.45). Catalysed by thymidylate synthase: I6G29_04585.
5) dTMP => dTDP. ATP + dTMP <=> ADP + dTDP (R02094, EC 2.7.4.9). Catalysed by dTMP kinase: I6G29_00550.
6) dTDP <=> dTTP. ATP + dTDP <=> ADP + dTTP (R02093, EC 2.7.4.6). Catalysed by nucleoside-diphosphate kinase: ndk.

Guanine ribonucleotide biosynthesis, IMP => GDP,GTP (module M00050, complete in this genome):
1) IMP => Xanthosine 5'-phosphate. IMP + NAD+ + H2O <=> Xanthosine 5'-phosphate + NADH + H+ (R01130, EC 1.1.1.205). Catalysed by IMP dehydrogenase: guaB (I6G29_12795).
2) Xanthosine 5'-phosphate => GMP. ATP + Xanthosine 5'-phosphate + Ammonia <=> AMP + Diphosphate + GMP (R01230, EC 6.3.5.2). Catalysed by GMP synthase (glutamine-hydrolysing): guaA (I6G29_12800). Alternatively: ATP + Xanthosine 5'-phosphate + L-Glutamine + H2O <=> AMP + Diphosphate + GMP + L-Glutamate (R01231, EC 6.3.5.2). Catalysed by GMP synthase (glutamine-hydrolysing): guaA.
3) GMP <=> GDP. ATP + GMP <=> ADP + GDP (R00332, EC 2.7.4.8). Catalysed by guanylate kinase: gmk (I6G29_13490).
4) GDP <=> GTP. ATP + GDP <=> ADP + GTP (R00330, EC 2.7.4.6). Catalysed by nucleoside-diphosphate kinase: ndk.

Pyrimidine ribonucleotide biosynthesis, UMP => UDP/UTP,CDP/CTP (module M00052, complete in this genome):
1) UMP <=> UDP. ATP + UMP <=> ADP + UDP (R00158, EC 2.7.4.22). Catalysed by uridylate kinase: I6G29_00675.
2) UDP <=> UTP. ATP + UDP <=> ADP + UTP (R00156, EC 2.7.4.6). Catalysed by nucleoside-diphosphate kinase: ndk.
3) UTP => CTP. ATP + UTP + Ammonia <=> ADP + Orthophosphate + CTP (R00571, EC 6.3.4.2). Catalysed by CTP synthase: I6G29_01160. Alternatively: ATP + UTP + L-Glutamine + H2O <=> ADP + Orthophosphate + CTP + L-Glutamate (R00573, EC 6.3.4.2). Catalysed by CTP synthase: I6G29_01160.
4) CTP <=> CDP. ATP + CDP <=> ADP + CTP (R00570, EC 2.7.4.6). Catalysed by nucleoside-diphosphate kinase: ndk.

Adenine ribonucleotide biosynthesis, IMP => ADP,ATP (module M00049, complete in this genome):
1) IMP => N6-(1,2-Dicarboxyethyl)-AMP. GTP + IMP + L-Aspartate <=> GDP + Orthophosphate + N6-(1,2-Dicarboxyethyl)-AMP (R01135, EC 6.3.4.4). Catalysed by adenylosuccinate synthase: I6G29_13370.
2) N6-(1,2-Dicarboxyethyl)-AMP => AMP. N6-(1,2-Dicarboxyethyl)-AMP <=> Fumarate + AMP (R01083, EC 4.3.2.2). Catalysed by adenylosuccinate lyase: purB (I6G29_03270).
3) AMP <=> ADP. ATP + AMP <=> 2 ADP (R00127, EC 2.7.4.3). Catalysed by adenylate kinase: adk (I6G29_11585).
4) ADP <=> ATP. ATP + NDP <=> ADP + Nucleoside triphosphate (R00331, EC 2.7.4.6). Catalysed by nucleoside-diphosphate kinase: ndk.

Adenine ribonucleotide degradation, AMP => Urate (module M00958, partly present):
1) AMP => IMP. Reaction R00181. No gene is listed for this step.
2) IMP => Inosine. IMP + H2O <=> Inosine + Orthophosphate (R01126, EC 3.1.3.5). Catalysed by 5'/3'-nucleotidase: surE (I6G29_13175).
3) From the substrate of step 1: AMP => Adenosine. AMP + H2O <=> Adenosine + Orthophosphate (R00183, EC 3.1.3.5). Catalysed by 5'/3'-nucleotidase: surE.
4) Adenosine => Inosine. Adenosine + H2O <=> Inosine + Ammonia (R01560, EC 3.5.4.4). Catalysed by purine-nucleoside/S-methyl-5'-thioadenosine phosphorylase / adenosine deaminase: I6G29_03755.
5) Inosine <=> Hypoxanthine. Inosine + Orthophosphate <=> Hypoxanthine + alpha-D-Ribose 1-phosphate (R01863, EC 2.4.2.1). Catalysed by purine-nucleoside/S-methyl-5'-thioadenosine phosphorylase / adenosine deaminase: I6G29_03755.
6) Hypoxanthine => Xanthine. Reaction R01768 or R01769. No gene is listed for this step.
7) Xanthine => Urate. Reaction R02103 or R02107. No gene is listed for this step.

Guanine ribonucleotide degradation, GMP => Urate (module M00959, partly present):
1) GMP => Guanosine. GMP + H2O <=> Guanosine + Orthophosphate (R01227, EC 3.1.3.5). Catalysed by 5'/3'-nucleotidase: surE.
2) Guanosine <=> Guanine. Guanosine + Orthophosphate <=> Guanine + alpha-D-Ribose 1-phosphate (R02147, EC 2.4.2.1). Catalysed by purine-nucleoside/S-methyl-5'-thioadenosine phosphorylase / adenosine deaminase: I6G29_03755.
3) Guanine => Xanthine. Reaction R01676. No gene is listed for this step.
4) Xanthine => Urate. Reaction R02103 or R02107. No gene is listed for this step.

Further reactions:
  AMP => Adenine. AMP + H2O <=> Adenine + D-Ribose 5-phosphate (R00182, EC 3.2.2.4). Catalysed by AMP nucleosidase: I6G29_11785.
  Adenine <=> AMP. AMP + Diphosphate <=> Adenine + 5-Phospho-alpha-D-ribose 1-diphosphate (R00190, EC 2.4.2.7). Catalysed by adenine phosphoribosyltransferase: I6G29_04685.
  dGTP => Deoxyguanosine. dGTP + H2O <=> Deoxyguanosine + Triphosphate (R01856, EC 3.1.5.1). Catalysed by dGTPase: dgt (I6G29_06105), I6G29_06110, I6G29_08585.
  dGMP => Deoxyguanosine. dGMP + H2O <=> Deoxyguanosine + Orthophosphate (R01968, EC 3.1.3.5). Catalysed by 5'/3'-nucleotidase: surE.
  dGMP <=> dGDP. ATP + dGMP <=> ADP + dGDP (R02090, EC 2.7.4.8). Catalysed by guanylate kinase: gmk.
  Cytosine => Uracil. Cytosine + H2O <=> Uracil + Ammonia (R00974, EC 3.5.4.1). Catalysed by cytosine/creatinine deaminase: codA (I6G29_12345).
  Uracil => UMP. UMP + Diphosphate <=> Uracil + 5-Phospho-alpha-D-ribose 1-diphosphate (R00966, EC 2.4.2.9). Catalysed by uracil phosphoribosyltransferase: upp (I6G29_03965); pyrimidine operon attenuation protein / uracil phosphoribosyltransferase: pyrR (I6G29_05220).
  UMP => Uridine. UMP + H2O <=> Uridine + Orthophosphate (R00963, EC 3.1.3.5). Catalysed by 5'/3'-nucleotidase: surE.
  CMP => Cytidine. CMP + H2O <=> Cytidine + Orthophosphate (R00511, EC 3.1.3.5). Catalysed by 5'/3'-nucleotidase: surE.
  CMP <=> CDP. ATP + CMP <=> ADP + CDP (R00512, EC 2.7.4.25). Catalysed by CMP/dCMP kinase: I6G29_12540.
  dUMP => dUDP. ATP + dUMP <=> ADP + dUDP (R02098, EC 2.7.4.9). Catalysed by dTMP kinase: I6G29_00550.
  dUMP => Deoxyuridine. dUMP + H2O <=> Deoxyuridine + Orthophosphate (R02102, EC 3.1.3.5). Catalysed by 5'/3'-nucleotidase: surE.
  dCMP => Deoxycytidine. dCMP + H2O <=> Deoxycytidine + Orthophosphate (R01664, EC 3.1.3.5). Catalysed by 5'/3'-nucleotidase: surE.
  dCMP <=> dCDP. ATP + dCMP <=> ADP + dCDP (R01665, EC 2.7.4.25). Catalysed by CMP/dCMP kinase: I6G29_12540.
  dCTP => dUTP. dCTP + H2O <=> dUTP + Ammonia (R02325, EC 3.5.4.13). Catalysed by dCTP deaminase: I6G29_05555.
  dTMP => Thymidine. dTMP + H2O <=> Thymidine + Orthophosphate (R01569, EC 3.1.3.5). Catalysed by 5'/3'-nucleotidase: surE.
  dTTP => dTMP. dTTP + H2O <=> dTMP + Diphosphate (R11323, EC 3.6.1.-). Catalysed by nucleoside triphosphate pyrophosphatase: maf (I6G29_03350).
  Adenosine <=> AMP. ATP + Adenosine <=> ADP + AMP (R00185, EC 2.7.1.20). Catalysed by adenosine kinase: I6G29_05145.
  Adenosine <=> Adenine. Adenosine + Orthophosphate <=> Adenine + alpha-D-Ribose 1-phosphate (R01561, EC 2.4.2.1). Catalysed by purine-nucleoside/S-methyl-5'-thioadenosine phosphorylase / adenosine deaminase: I6G29_03755.
  Xanthosine 5'-phosphate => Xanthosine. Xanthosine 5'-phosphate + H2O <=> Xanthosine + Orthophosphate (R02719, EC 3.1.3.5). Catalysed by 5'/3'-nucleotidase: surE.
  ATP => dATP. ATP + Formate <=> dATP + CO2 + H2O (R11634, EC 1.1.98.6). Catalysed by ribonucleoside-triphosphate reductase (formate): nrdD (I6G29_09855).
  GTP => dGTP. GTP + Formate <=> dGTP + CO2 + H2O (R11633, EC 1.1.98.6). Catalysed by ribonucleoside-triphosphate reductase (formate): nrdD.
  UTP => UMP. UTP + H2O <=> UMP + Diphosphate (R00662, EC 3.6.1.-). Catalysed by nucleoside triphosphate pyrophosphatase: maf.
  UTP => dUTP. UTP + Formate <=> dUTP + CO2 + H2O (R11635, EC 1.1.98.6). Catalysed by ribonucleoside-triphosphate reductase (formate): nrdD.
  CTP => CMP. CTP + H2O <=> CMP + Diphosphate (R00515, EC 3.6.1.-). Catalysed by nucleoside triphosphate pyrophosphatase: maf.
  CTP => dCTP. CTP + Formate <=> dCTP + CO2 + H2O (R11636, EC 1.1.98.6). Catalysed by ribonucleoside-triphosphate reductase (formate): nrdD.
  XTP => Xanthosine 5'-phosphate. XTP + H2O <=> Xanthosine 5'-phosphate + Diphosphate (R02720, EC 3.6.1.66). Catalysed by XTP/dITP diphosphohydrolase: rdgB (I6G29_00270).
  dIDP <=> dITP. ATP + dIDP <=> ADP + dITP (R03530, EC 2.7.4.6). Catalysed by nucleoside-diphosphate kinase: ndk.
  dITP => 2'-Deoxyinosine 5'-phosphate. dITP + H2O <=> 2'-Deoxyinosine 5'-phosphate + Diphosphate (R03531, EC 3.6.1.66). Catalysed by XTP/dITP diphosphohydrolase: rdgB.
  2'-Deoxyinosine 5'-phosphate => Deoxyinosine. 2'-Deoxyinosine 5'-phosphate + H2O <=> Deoxyinosine + Orthophosphate (R12958, EC 3.1.3.5). Catalysed by 5'/3'-nucleotidase: surE.
  IDP <=> ITP. ATP + IDP <=> ADP + ITP (R00722, EC 2.7.4.6). Catalysed by nucleoside-diphosphate kinase: ndk.
  dAMP <=> dADP. ATP + dAMP <=> ADP + dADP (R01547, EC 2.7.4.3). Catalysed by adenylate kinase: adk.
  dAMP => Deoxyadenosine. dAMP + H2O <=> Deoxyadenosine + Orthophosphate (R02088, EC 3.1.3.5). Catalysed by 5'/3'-nucleotidase: surE.

Modules complete in this genome:
  Adenine ribonucleotide biosynthesis, IMP => ADP,ATP (M00049)
  Guanine ribonucleotide biosynthesis, IMP => GDP,GTP (M00050)
  Pyrimidine ribonucleotide biosynthesis, UMP => UDP/UTP,CDP/CTP (M00052)
  Deoxyribonucleotide biosynthesis, ADP/GDP/CDP/UDP => dATP/dGTP/dCTP/dUTP (M00053)
  Pyrimidine deoxyribonucleotide biosynthesis, UDP => dTTP (M00938)
